Carbon fixation in photosynthetic organisms in Janthinobacterium sp. (strain Marseille)
Subsystem of Path2Models BMID000000140217, a genome-scale metabolic model of Janthinobacterium sp. (strain Marseille). It holds 19 reactions and 27 genes.
The model assigns no subsystems; reactions are grouped by the KEGG pathway of their KEGG reaction, so a group may be only a fragment of its pathway. Arrows are two-way because the pipeline did not curate directions.

1. D-fructose-1,6-bisphosphate D-glyceraldehyde-3-phosphate-lyase (glycerone-phosphate-forming) (MNXR2184_i), EC 4.1.2.13
   D-fructofuranose 1,6-bisphosphate(4-) ⇌ D-glyceraldehyde 3-phosphate + glycerone phosphate  (intracellular)
   Genes: mma_2846 or MetaCyc_GJ8U_40_MONOMER or MetaCyc_GJ8U_2891_MONOMER

2. D-glyceraldehyde-3-phosphate:NAD+ oxidoreductase (phosphorylating) (MNXR2549_i), EC 1.2.1.12, 1.2.1.13, 1.2.1.59
   H(+) + NADH(2-) + 3-phosphonato-D-glyceroyl phosphate(4-) ⇌ D-glyceraldehyde 3-phosphate + NAD(+) + phosphate  (intracellular)
   Genes: mma_0833 or MetaCyc_GJ8U_850_MONOMER

3. D-glyceraldehyde-3-phosphate aldose-ketose-isomerase (MNXR5115_i), EC 5.3.1.1
   glycerone phosphate ⇌ D-glyceraldehyde 3-phosphate  (intracellular)
   Genes: mma_1460 or MetaCyc_GJ8U_1491_MONOMER

4. Sedoheptulose-7-phosphate:D-glyceraldehyde-3-phosphate glycolaldehyde transferase (MNXR56324_i), EC 2.2.1.1
   sedoheptulose 7-phosphate(2-) + D-glyceraldehyde 3-phosphate ⇌ D-xylulose 5-phosphate(2-) + D-ribose 5-phosphate  (intracellular)
   Genes: mma_0831 or MetaCyc_GJ8U_848_MONOMER

5. D-ribose-5-phosphate aldose-ketose-isomerase (MNXR55894_i), EC 5.3.1.20, 5.3.1.6
   D-ribulose 5-phosphate(2-) ⇌ D-ribose 5-phosphate  (intracellular)
   Genes: mma_2308 or MetaCyc_GJ8U_2349_MONOMER

6. D-Ribulose-5-phosphate 3-epimerase (MNXR4653_i), EC 5.1.3.1
   D-xylulose 5-phosphate(2-) ⇌ D-ribulose 5-phosphate(2-)  (intracellular)
   Genes: mma_0237 or MetaCyc_GJ8U_238_MONOMER

7. D-Fructose 6-phosphate:D-glyceraldehyde-3-phosphate glycolaldehyde transferase (MNXR35646_i), EC 2.2.1.1
   D-xylulose 5-phosphate(2-) + D-erythrose 4-phosphate(2-) ⇌ D-glyceraldehyde 3-phosphate + beta-D-fructofuranose 6-phosphate(2-)  (intracellular)
   Genes: mma_0831 or MetaCyc_GJ8U_848_MONOMER

8. D-glyceraldehyde-3-phosphate:NADP+ oxidoreductase (phosphorylating) (MNXR2550_i), EC 1.2.1.13, 1.2.1.59
   H(+) + 3-phosphonato-D-glyceroyl phosphate(4-) + NADPH ⇌ NADP(+) + D-glyceraldehyde 3-phosphate + phosphate  (intracellular)
   Genes: mma_0833

9. (S)-Malate:NADP+ oxidoreductase(oxaloacetate-decarboxylating) (MNXR3471_i), EC 1.1.1.38, 1.1.1.39, 1.1.1.40, 4.1.1.3
   CO(2) + pyruvate + NADPH ⇌ NADP(+) + (S)-malate  (intracellular)
   Genes: mma_0611 or MetaCyc_GJ8U_627_MONOMER

10. (S)-malate:NAD+ oxidoreductase (MNXR3464_i), EC 1.1.1.299, 1.1.1.37, 1.1.1.38
   H(+) + NADH(2-) + oxaloacetate ⇌ NAD(+) + (S)-malate  (intracellular)
   Genes: mma_1504 or MetaCyc_GJ8U_1538_MONOMER

11. (S)-malate:NAD+ oxidoreductase (decarboxylating) (MNXR3470_i), EC 1.1.1.38, 1.1.1.39, 1.1.1.40, 4.1.1.3
   NAD(+) + (S)-malate ⇌ NADH(2-) + CO(2) + pyruvate  (intracellular)
   Genes: mma_0611 or MetaCyc_GJ8U_627_MONOMER

12. phosphate:oxaloacetate carboxy-lyase (adding phosphate;phosphoenolpyruvate-forming) (MNXR4381_i), EC 4.1.1.31
   H(+) + oxaloacetate + phosphate ⇌ CO(2) + H2O + phosphoenolpyruvate  (intracellular)
   Genes: mma_1141

13. ATP:oxaloacetate carboxy-lyase (transphosphorylating;phosphoenolpyruvate-forming) (MNXR4383_i), EC 4.1.1.49
   CO(2) + ADP + phosphoenolpyruvate ⇌ ATP + oxaloacetate  (intracellular)
   Genes: mma_1141

14. (S)-malate:NADP+ oxidoreductase (MNXR3468_i), EC 1.1.1.299, 1.1.1.82
   H(+) + oxaloacetate + NADPH ⇌ NADP(+) + (S)-malate  (intracellular)
   Genes: mma_1504

15. L-Aspartate:2-oxoglutarate aminotransferase (MNXR32641_i), EC 2.6.1.1
   oxaloacetate + L-glutamate ⇌ 2-oxoglutarate + L-aspartate(1-)  (intracellular)
   Genes: mma_1311 or MetaCyc_GJ8U_1336_MONOMER or MetaCyc_GJ8U_1413_MONOMER or MetaCyc_GJ8U_2378_MONOMER

16. L-Alanine:2-oxoglutarate aminotransferase (MNXR32635_i), EC 2.6.1.2
   pyruvate + L-glutamate ⇌ 2-oxoglutarate + L-alanine zwitterion  (intracellular)
   Genes: mma_1311 or mma_0436

17. D-Fructose-1,6-bisphosphate 1-phosphohydrolase (MNXR39683_i), EC 3.1.3.11
   H2O + D-fructofuranose 1,6-bisphosphate(4-) ⇌ beta-D-fructofuranose 6-phosphate(2-) + phosphate  (intracellular)
   Genes: mma_0554 or MetaCyc_GJ8U_564_MONOMER

18. Sedoheptulose 1,7-bisphosphate D-glyceraldehyde-3-phosphate-lyase (MNXR2186_i), EC 4.1.2.-, 4.1.2.13
   D-erythrose 4-phosphate(2-) + glycerone phosphate ⇌ sedoheptulose 1,7-bisphosphate(4-)  (intracellular)
   Genes: mma_2846

19. ATP:3-phospho-D-glycerate 1-phosphotransferase (MNXR4189_i), EC 2.7.2.3
   3-phosphonato-D-glyceroyl phosphate(4-) + ADP ⇌ 3-phospho-D-glycerate + ATP  (intracellular)
   Genes: mma_2847 or MetaCyc_GJ8U_2892_MONOMER

Genes: mma_2846, MetaCyc_GJ8U_40_MONOMER, MetaCyc_GJ8U_2891_MONOMER, mma_0833, MetaCyc_GJ8U_850_MONOMER, mma_1460, MetaCyc_GJ8U_1491_MONOMER, mma_0554, MetaCyc_GJ8U_564_MONOMER, mma_2847, MetaCyc_GJ8U_2892_MONOMER, mma_1504, MetaCyc_GJ8U_1538_MONOMER, mma_0831, MetaCyc_GJ8U_848_MONOMER, mma_2308, MetaCyc_GJ8U_2349_MONOMER, mma_0237, MetaCyc_GJ8U_238_MONOMER, mma_1311, mma_0436, mma_1141, mma_0611, MetaCyc_GJ8U_627_MONOMER, MetaCyc_GJ8U_1336_MONOMER, MetaCyc_GJ8U_1413_MONOMER, MetaCyc_GJ8U_2378_MONOMER